Biosynthesis of secondary metabolites - Candidatus Fokinia solitaria
KEGG pathway fso01110
Organism: Candidatus Fokinia solitaria (Prokaryotes > Bacteria > Alphaproteobacteria > Fokinia)
Projected from a reference pathway through KEGG orthologs, so not all of it need apply to this organism.
Class: Pathway map

C5 isoprenoid biosynthesis, non-mevalonate pathway (module M00096, partly present)
1. D-Glyceraldehyde 3-phosphate + Pyruvate <=> 1-Deoxy-D-xylulose 5-phosphate. Reaction R05636. No gene is listed for this step.
2. 1-Deoxy-D-xylulose 5-phosphate <=> 2-C-Methyl-D-erythritol 4-phosphate. 2-C-Methyl-D-erythritol 4-phosphate + NADP+ <=> 1-Deoxy-D-xylulose 5-phosphate + NADPH + H+ (R05688, EC 1.1.1.267). Catalysed by 1-deoxy-D-xylulose-5-phosphate reductoisomerase: Fsol_00156.
3. 2-C-Methyl-D-erythritol 4-phosphate <=> 4-(Cytidine 5'-diphospho)-2-C-methyl-D-erythritol. 2-C-Methyl-D-erythritol 4-phosphate + CTP <=> 4-(Cytidine 5'-diphospho)-2-C-methyl-D-erythritol + Diphosphate (R05633, EC 2.7.7.60). Catalysed by 2-C-methyl-D-erythritol 4-phosphate cytidylyltransferase / 2-C-methyl-D-erythritol 2,4-cyclodiphosphate synthase: Fsol_00087.
4. 4-(Cytidine 5'-diphospho)-2-C-methyl-D-erythritol <=> 2-Phospho-4-(cytidine 5'-diphospho)-2-C-methyl-D-erythritol. 4-(Cytidine 5'-diphospho)-2-C-methyl-D-erythritol + ATP <=> 2-Phospho-4-(cytidine 5'-diphospho)-2-C-methyl-D-erythritol + ADP (R05634, EC 2.7.1.148). Catalysed by 4-diphosphocytidyl-2-C-methyl-D-erythritol kinase: Fsol_00101.
5. 2-Phospho-4-(cytidine 5'-diphospho)-2-C-methyl-D-erythritol <=> 2-C-Methyl-D-erythritol 2,4-cyclodiphosphate. 2-Phospho-4-(cytidine 5'-diphospho)-2-C-methyl-D-erythritol <=> 2-C-Methyl-D-erythritol 2,4-cyclodiphosphate + CMP (R05637, EC 4.6.1.12). Catalysed by 2-C-methyl-D-erythritol 4-phosphate cytidylyltransferase / 2-C-methyl-D-erythritol 2,4-cyclodiphosphate synthase: Fsol_00087.
6. 2-C-Methyl-D-erythritol 2,4-cyclodiphosphate <=> 1-Hydroxy-2-methyl-2-butenyl 4-diphosphate. 2-C-Methyl-D-erythritol 2,4-cyclodiphosphate + 2 Reduced ferredoxin <=> 1-Hydroxy-2-methyl-2-butenyl 4-diphosphate + H2O + 2 Oxidized ferredoxin (R08689, EC 1.17.7.1). Catalysed by (E)-4-hydroxy-3-methylbut-2-enyl-diphosphate synthase: Fsol_00750. Alternatively: 1-Hydroxy-2-methyl-2-butenyl 4-diphosphate + H2O + Oxidized flavodoxin <=> 2-C-Methyl-D-erythritol 2,4-cyclodiphosphate + Reduced flavodoxin (R10859, EC 1.17.7.3). Catalysed by (E)-4-hydroxy-3-methylbut-2-enyl-diphosphate synthase: Fsol_00750.
7. 1-Hydroxy-2-methyl-2-butenyl 4-diphosphate <=> Isopentenyl diphosphate. 1-Hydroxy-2-methyl-2-butenyl 4-diphosphate + 2 Reduced ferredoxin + 2 H+ <=> Isopentenyl diphosphate + 2 Oxidized ferredoxin + H2O (R05884, EC 1.17.7.4). Catalysed by 4-hydroxy-3-methylbut-2-en-1-yl diphosphate reductase: Fsol_00119.
8. Isopentenyl diphosphate <=> Dimethylallyl diphosphate. Reaction R01123. No gene is listed for this step.

Ubiquinone biosynthesis, prokaryotes, chorismate (+ polyprenyl-PP) => ubiquinol (module M00117, partly present)
1. Chorismate <=> 4-Hydroxybenzoate. Reaction R01302. No gene is listed for this step.
2. 4-Hydroxybenzoate + all-trans-Polyprenyl diphosphate <=> 4-Hydroxy-3-polyprenylbenzoate. all-trans-Polyprenyl diphosphate + 4-Hydroxybenzoate <=> 4-Hydroxy-3-polyprenylbenzoate + Diphosphate (R05000, EC 2.5.1.39). Catalysed by 4-hydroxybenzoate polyprenyltransferase: Fsol_00426.
3. 4-Hydroxy-3-polyprenylbenzoate <=> 2-Polyprenylphenol. Reaction R04985. No gene is listed for this step.
4. 2-Polyprenylphenol <=> 2-Polyprenyl-6-hydroxyphenol. Reaction R08768. No gene is listed for this step.
5. 2-Polyprenyl-6-hydroxyphenol <=> 2-Polyprenyl-6-methoxyphenol. 2-Polyprenyl-6-hydroxyphenol + S-Adenosyl-L-methionine <=> 2-Polyprenyl-6-methoxyphenol + S-Adenosyl-L-homocysteine (R08769, EC 2.1.1.222). Catalysed by 2-polyprenyl-6-hydroxyphenyl methylase / 3-demethylubiquinone-9 3-methyltransferase: Fsol_00729.
6. 2-Polyprenyl-6-methoxyphenol <=> 2-Methoxy-6-all-trans-polyprenyl-1,4-benzoquinol. Reaction R12658. No gene is listed for this step.
7. 2-Methoxy-6-all-trans-polyprenyl-1,4-benzoquinol <=> 5-Methoxy-2-methyl-3-(all-trans-polyprenyl)benzene-1,4-diol. S-Adenosyl-L-methionine + 2-Methoxy-6-all-trans-polyprenyl-1,4-benzoquinol <=> S-Adenosyl-L-homocysteine + 5-Methoxy-2-methyl-3-(all-trans-polyprenyl)benzene-1,4-diol (R09737, EC 2.1.1.201). Catalysed by demethylmenaquinone methyltransferase / 2-methoxy-6-polyprenyl-1,4-benzoquinol methylase: Fsol_00466.
8. 5-Methoxy-2-methyl-3-(all-trans-polyprenyl)benzene-1,4-diol <=> 3-Demethylubiquinol. 5-Methoxy-2-methyl-3-(all-trans-polyprenyl)benzene-1,4-diol + Reduced acceptor + Oxygen <=> 3-Demethylubiquinol + Acceptor + H2O (R12067, EC 1.14.99.60). Catalysed by 3-demethoxyubiquinol 3-hydroxylase: Fsol_00259.
9. 3-Demethylubiquinol <=> Ubiquinol. S-Adenosyl-L-methionine + 3-Demethylubiquinol <=> S-Adenosyl-L-homocysteine + Ubiquinol (R12657, EC 2.1.1.64). Catalysed by 2-polyprenyl-6-hydroxyphenyl methylase / 3-demethylubiquinone-9 3-methyltransferase: Fsol_00729.

Further reactions
Acetyl-CoA <=> Acetoacetyl-CoA. 2 Acetyl-CoA <=> CoA + Acetoacetyl-CoA (R00238, EC 2.3.1.9). Catalysed by acetyl-CoA C-acetyltransferase: Fsol_00484.
L-Glutamate <=> L-Glutamyl-tRNA(Glu). tRNA(Glu) + L-Glutamate + ATP <=> L-Glutamyl-tRNA(Glu) + Diphosphate + AMP (R05578, EC 6.1.1.17). Catalysed by glutamyl-tRNA synthetase: Fsol_00399, Fsol_00696.
Glycine <=> L-Serine. 5,10-Methylenetetrahydrofolate + Glycine + H2O <=> Tetrahydrofolate + L-Serine (R00945, EC 2.1.2.1). Catalysed by glycine hydroxymethyltransferase: Fsol_00225.
Glycine <=> Ammonia. Glycine + Tetrahydrofolate + NAD+ <=> 5,10-Methylenetetrahydrofolate + Ammonia + CO2 + NADH + H+ (R01221, EC 1.4.1.27). Catalysed by dihydrolipoyl dehydrogenase: Fsol_00215, Fsol_00635.
GTP <=> 2,5-Diamino-6-(5-phospho-D-ribosylamino)pyrimidin-4(3H)-one. GTP + 4 H2O <=> Formate + 2,5-Diamino-6-(5-phospho-D-ribosylamino)pyrimidin-4(3H)-one + 2 Orthophosphate (R00425, EC 3.5.4.25). Catalysed by 3,4-dihydroxy 2-butanone 4-phosphate synthase / GTP cyclohydrolase II: Fsol_00145.
D-Ribulose 5-phosphate <=> L-3,4-Dihydroxybutan-2-one 4-phosphate. D-Ribulose 5-phosphate <=> L-3,4-Dihydroxybutan-2-one 4-phosphate + Formate (R07281, EC 4.1.99.12). Catalysed by 3,4-dihydroxy 2-butanone 4-phosphate synthase / GTP cyclohydrolase II: Fsol_00145.
Demethylmenaquinol <=> Menaquinol. Demethylmenaquinol + S-Adenosyl-L-methionine <=> Menaquinol + S-Adenosyl-L-homocysteine (R09736, EC 2.1.1.163). Catalysed by demethylmenaquinone methyltransferase / 2-methoxy-6-polyprenyl-1,4-benzoquinol methylase: Fsol_00466.
Anthraniloyl-CoA <=> 2-Methylquinolin-4-ol. Anthraniloyl-CoA + 2 Malonyl-CoA <=> 2-Methylquinolin-4-ol + 3 CO2 + 3 CoA (R12049, EC 2.3.1.-). Catalysed by acyl carrier protein: Fsol_00085.
L-Methionine <=> S-Adenosyl-L-methionine. Orthophosphate + Diphosphate + S-Adenosyl-L-methionine <=> ATP + L-Methionine + H2O (R00177, EC 2.5.1.6). Catalysed by S-adenosylmethionine synthetase: Fsol_00107.
Shikimate <=> Shikimate 3-phosphate. ATP + Shikimate <=> ADP + Shikimate 3-phosphate (R02412, EC 2.7.1.71). Catalysed by shikimate kinase: Fsol_00136.
Ammonia <=> L-Glutamine. ATP + L-Glutamate + Ammonia <=> ADP + Orthophosphate + L-Glutamine (R00253, EC 6.3.1.2). Catalysed by glutamine synthetase: Fsol_00504.
Phenylpyruvate <=> L-Phenylalanine. L-Phenylalanine + 2-Oxoglutarate <=> Phenylpyruvate + L-Glutamate (R00694, EC 2.6.1.1). Catalysed by aspartate aminotransferase: Fsol_00258.
L-Glutamate + L-Cysteine => gamma-L-Glutamyl-L-cysteine. ATP + L-Glutamate + L-Cysteine <=> ADP + Orthophosphate + gamma-L-Glutamyl-L-cysteine (R00894, EC 6.3.2.2). Catalysed by glutamate---cysteine ligase: Fsol_00098.
trans,trans-Farnesyl diphosphate <=> di-trans,poly-cis-Undecaprenyl diphosphate. trans,trans-Farnesyl diphosphate + 8 Isopentenyl diphosphate <=> di-trans,poly-cis-Undecaprenyl diphosphate + 8 Diphosphate (R06447, EC 2.5.1.31). Catalysed by undecaprenyl diphosphate synthase: Fsol_00191.
trans,trans-Farnesyl diphosphate <=> all-trans-Octaprenyl diphosphate. trans,trans-Farnesyl diphosphate + 5 Isopentenyl diphosphate <=> all-trans-Octaprenyl diphosphate + 5 Diphosphate (R09248, EC 2.5.1.90). Catalysed by octaprenyl-diphosphate synthase: Fsol_00759.
Acyl-carrier protein + Malonyl-CoA <=> Malonyl-[acyl-carrier protein]. Malonyl-CoA + Acyl-carrier protein <=> CoA + Malonyl-[acyl-carrier protein] (R01626, EC 2.3.1.39). Catalysed by [acyl-carrier-protein] S-malonyltransferase: Fsol_00108.
Malonyl-CoA <=> Dodecanoyl-[acyl-carrier protein]. Malonyl-CoA + Acetyl-CoA <=> Dodecanoyl-[acyl-carrier protein] (R11671). Catalysed by 3-oxoacyl-[acyl-carrier protein] reductase: Fsol_00025; enoyl-[acyl-carrier protein] reductase I: Fsol_00720; [acyl-carrier-protein] S-malonyltransferase: Fsol_00108.
L-Aspartate <=> Oxaloacetate. L-Aspartate + 2-Oxoglutarate <=> Oxaloacetate + L-Glutamate (R00355, EC 2.6.1.1). Catalysed by aspartate aminotransferase: Fsol_00258.
Pyruvate <=> Acetyl-CoA. Pyruvate + CoA + NAD+ <=> Acetyl-CoA + CO2 + NADH + H+ (R00209, EC 1.2.1.104). Catalysed by pyruvate dehydrogenase E1 component subunit alpha: Fsol_00618; pyruvate dehydrogenase E1 component subunit beta: Fsol_00731; dihydrolipoyl dehydrogenase: Fsol_00215, Fsol_00635; pyruvate dehydrogenase E2 component (dihydrolipoyllysine-residue acetyltransferase): Fsol_00422.
L-Tyrosine <=> 3-(4-Hydroxyphenyl)pyruvate. L-Tyrosine + 2-Oxoglutarate <=> 3-(4-Hydroxyphenyl)pyruvate + L-Glutamate (R00734, EC 2.6.1.1). Catalysed by aspartate aminotransferase: Fsol_00258.
Dimethylallyl diphosphate <=> tRNA containing 6-isopentenyladenosine. Dimethylallyl diphosphate + tRNA adenine <=> Diphosphate + tRNA containing 6-isopentenyladenosine (R01122, EC 2.5.1.75). Catalysed by tRNA dimethylallyltransferase: Fsol_00404.
Dimethylallyl diphosphate <=> 1-Hydroxy-2-methyl-2-butenyl 4-diphosphate. Dimethylallyl diphosphate + 2 Oxidized ferredoxin + H2O <=> 1-Hydroxy-2-methyl-2-butenyl 4-diphosphate + 2 Reduced ferredoxin + 2 H+ (R08210, EC 1.17.7.4). Catalysed by 4-hydroxy-3-methylbut-2-en-1-yl diphosphate reductase: Fsol_00119.
2-Oxoglutarate <=> Succinyl-CoA. 2-Oxoglutarate + CoA + NAD+ <=> Succinyl-CoA + CO2 + NADH + H+ (R08549, EC 1.2.1.105). Catalysed by dihydrolipoyl dehydrogenase: Fsol_00215, Fsol_00635.
3-Phospho-D-glycerate <=> 3-Phospho-D-glyceroyl phosphate. ATP + 3-Phospho-D-glycerate <=> ADP + 3-Phospho-D-glyceroyl phosphate (R01512, EC 2.7.2.3). Catalysed by phosphoglycerate kinase: Fsol_00498.
2-Phospho-D-glycerate <=> Phosphoenolpyruvate. 2-Phospho-D-glycerate <=> Phosphoenolpyruvate + H2O (R00658, EC 4.2.1.11). Catalysed by enolase 1/2/3: Fsol_00135.
2-Phospho-D-glycerate <=> 3-Phospho-D-glycerate (R01518, EC 5.4.2.12). Catalysed by 2,3-bisphosphoglycerate-independent phosphoglycerate mutase: Fsol_00739.
CDP-diacylglycerol <=> Phosphatidylserine. CDP-diacylglycerol + L-Serine <=> CMP + Phosphatidylserine (R01800, EC 2.7.8.8). Catalysed by CDP-diacylglycerol---serine O-phosphatidyltransferase: Fsol_00130.
Phosphatidylserine <=> Phosphatidylethanolamine. Phosphatidylserine <=> Phosphatidylethanolamine + CO2 (R02055, EC 4.1.1.65). Catalysed by phosphatidylserine decarboxylase: Fsol_00308.
Phosphatidate <=> CDP-diacylglycerol. CTP + Phosphatidate <=> Diphosphate + CDP-diacylglycerol (R01799, EC 2.7.7.41). Catalysed by phosphatidate cytidylyltransferase: Fsol_00646.
Phosphatidate <=> 1-Acyl-sn-glycerol 3-phosphate. Phosphatidate + CoA <=> 1-Acyl-sn-glycerol 3-phosphate + Acyl-CoA (R02241, EC 2.3.1.51). Catalysed by 1-acyl-sn-glycerol-3-phosphate acyltransferase: Fsol_00150.
ADP <=> ATP. ATP + NDP <=> ADP + Nucleoside triphosphate (R00331, EC 2.7.4.6). Catalysed by nucleoside-diphosphate kinase: Fsol_00247.
sn-Glycerol 3-phosphate <=> Glycerone phosphate. sn-Glycerol 3-phosphate + NAD+ <=> Glycerone phosphate + NADH + H+ (R00842, EC 1.1.1.94). Catalysed by glycerol-3-phosphate dehydrogenase (NAD(P)+): Fsol_00262.
sn-Glycerol 3-phosphate <=> Glycerone phosphate. sn-Glycerol 3-phosphate + NADP+ <=> Glycerone phosphate + NADPH + H+ (R00844, EC 1.1.1.94). Catalysed by glycerol-3-phosphate dehydrogenase (NAD(P)+): Fsol_00262.
sn-Glycerol 3-phosphate <=> 1-Acyl-sn-glycerol 3-phosphate. Acyl phosphate + sn-Glycerol 3-phosphate <=> 1-Acyl-sn-glycerol 3-phosphate + Orthophosphate (R12241, EC 2.3.1.275). Catalysed by acyl phosphate:glycerol-3-phosphate acyltransferase: Fsol_00495.
2-Polyprenyl-6-methoxy-1,4-benzoquinone <=> 2-Polyprenyl-3-methyl-6-methoxy-1,4-benzoquinone. 2-Polyprenyl-6-methoxy-1,4-benzoquinone + S-Adenosyl-L-methionine <=> 2-Polyprenyl-3-methyl-6-methoxy-1,4-benzoquinone + S-Adenosyl-L-homocysteine (R08774). Catalysed by demethylmenaquinone methyltransferase / 2-methoxy-6-polyprenyl-1,4-benzoquinol methylase: Fsol_00466.
2-Polyprenyl-3-methyl-6-methoxy-1,4-benzoquinone <=> 2-Polyprenyl-3-methyl-5-hydroxy-6-methoxy-1,4-benzoquinone. 2-Polyprenyl-3-methyl-6-methoxy-1,4-benzoquinone + Reduced acceptor + Oxygen <=> 2-Polyprenyl-3-methyl-5-hydroxy-6-methoxy-1,4-benzoquinone + Acceptor + H2O (R08775, EC 1.14.13.-). Catalysed by 3-demethoxyubiquinol 3-hydroxylase: Fsol_00259.
D-Fructose 1,6-bisphosphate <=> Glycerone phosphate + D-Glyceraldehyde 3-phosphate (R01068, EC 4.1.2.13). Catalysed by fructose-bisphosphate aldolase, class I: Fsol_00290.
D-Glyceraldehyde 3-phosphate <=> Glycerone phosphate (R01015, EC 5.3.1.1). Catalysed by triosephosphate isomerase (TIM): Fsol_00663.
D-Glyceraldehyde 3-phosphate <=> 3-Phospho-D-glyceroyl phosphate. D-Glyceraldehyde 3-phosphate + Orthophosphate + NAD+ <=> 3-Phospho-D-glyceroyl phosphate + NADH + H+ (R01061, EC 1.2.1.12). Catalysed by glyceraldehyde 3-phosphate dehydrogenase (phosphorylating): Fsol_00671.
D-Ribose 5-phosphate <=> 5-Phospho-alpha-D-ribose 1-diphosphate. ATP + D-Ribose 5-phosphate <=> AMP + 5-Phospho-alpha-D-ribose 1-diphosphate (R01049, EC 2.7.6.1). Catalysed by ribose-phosphate pyrophosphokinase: Fsol_00310.
D-Ribose 5-phosphate <=> D-Ribulose 5-phosphate (R01056, EC 5.3.1.6). Catalysed by ribose 5-phosphate isomerase B: Fsol_00516.
D-Fructose 6-phosphate <=> D-Fructose 1,6-bisphosphate. D-Fructose 1,6-bisphosphate + H2O <=> D-Fructose 6-phosphate + Orthophosphate (R00762, EC 3.1.3.11). Catalysed by fructose-1,6-bisphosphatase II / sedoheptulose-1,7-bisphosphatase: Fsol_00355.
2-Oxoadipate <=> Glutaryl-CoA. 2-Oxoadipate + CoA + NAD+ <=> Glutaryl-CoA + CO2 + NADH + H+ (R01933, EC 1.2.1.-). Catalysed by dihydrolipoyl dehydrogenase: Fsol_00215, Fsol_00635.
Propanoyl-CoA <=> (S)-Methylmalonyl-CoA. ATP + Propanoyl-CoA + HCO3- <=> ADP + Orthophosphate + (S)-Methylmalonyl-CoA (R01859, EC 6.4.1.3). Catalysed by propionyl-CoA carboxylase alpha subunit: Fsol_00195; propionyl-CoA carboxylase beta subunit: Fsol_00198.
1D-myo-Inositol 3-phosphate <=> myo-Inositol. 1D-myo-Inositol 3-phosphate + H2O <=> myo-Inositol + Orthophosphate (R01187, EC 3.1.3.25). Catalysed by myo-inositol-1(or 4)-monophosphatase: Fsol_00411.
AMP <=> ADP. ATP + AMP <=> 2 ADP (R00127, EC 2.7.4.3). Catalysed by adenylate kinase: Fsol_00723, Fsol_00725.
Apo-[acyl-carrier protein] <=> Acyl-carrier protein. CoA + Apo-[acyl-carrier protein] <=> Adenosine 3',5'-bisphosphate + Acyl-carrier protein (R01625, EC 2.7.8.7). Catalysed by holo-[acyl-carrier protein] synthase: Fsol_00462.
2-Octaprenyl-6-methoxy-1,4-benzoquinone <=> 2-Octaprenyl-3-methyl-6-methoxy-1,4-benzoquinone. 2-Octaprenyl-6-methoxy-1,4-benzoquinone + S-Adenosyl-L-methionine <=> 2-Octaprenyl-3-methyl-6-methoxy-1,4-benzoquinone + S-Adenosyl-L-homocysteine (R04990). Catalysed by demethylmenaquinone methyltransferase / 2-methoxy-6-polyprenyl-1,4-benzoquinol methylase: Fsol_00466.
2-Octaprenyl-3-methyl-5-hydroxy-6-methoxy-1,4-benzoquinone <=> Ubiquinone-8. 2-Octaprenyl-3-methyl-5-hydroxy-6-methoxy-1,4-benzoquinone + S-Adenosyl-L-methionine <=> Ubiquinone-8 + S-Adenosyl-L-homocysteine (R05614, EC 2.1.1.64). Catalysed by 2-polyprenyl-6-hydroxyphenyl methylase / 3-demethylubiquinone-9 3-methyltransferase: Fsol_00729.
Enzyme N6-(dihydrolipoyl)lysine + NAD+ <=> Enzyme N6-(lipoyl)lysine + NADH + H+ (R07618, EC 1.8.1.4). Catalysed by dihydrolipoyl dehydrogenase: Fsol_00215, Fsol_00635.

Other genes on the map
Fsol_00748: Pyruvate, phosphate dikinase [K01006; EC 2.7.9.1]
Fsol_00174: Phosphate acyltransferase [K03621; EC 2.3.1.274]

Related pathways
Glycolysis / Gluconeogenesis; Citrate cycle (TCA cycle); Pentose phosphate pathway; Ubiquinone and other terpenoid-quinone biosynthesis; Arginine biosynthesis; Purine metabolism; Alanine, aspartate and glutamate metabolism; Glycine, serine and threonine metabolism; Cysteine and methionine metabolism; Valine, leucine and isoleucine degradation; Lysine biosynthesis; Tryptophan metabolism; Phenylalanine, tyrosine and tryptophan biosynthesis; Glycerophospholipid metabolism; Glyoxylate and dicarboxylate metabolism; Butanoate metabolism; Riboflavin metabolism; Pantothenate and CoA biosynthesis; Terpenoid backbone biosynthesis
